Path2Models BMID000000140325: Inositol phosphate metabolism
Organism: Ammonifex degensii (strain DSM 10501 / KC4)
1 reaction and 2 genes.
The model assigns no subsystems; reactions are grouped by the KEGG pathway of their KEGG reaction, so a group may be only a fragment of its pathway. Arrows are two-way because the pipeline did not curate directions.

1. D-glyceraldehyde-3-phosphate aldose-ketose-isomerase, EC 5.3.1.1
   glycerone phosphate <=> D-glyceraldehyde 3-phosphate  (intracellular)
   Genes: Adeg_1615 or MetaCyc_GHG1_1654_MONOMER